One subsystem of YT_bin_37_pep (JianfengLiu1/Biohydrogen_GEMs_iMeta), a genome-scale metabolic model of an organism or community that the file does not name: 11 reactions and 11 genes.
The model file names no subsystems; reactions are grouped by the subsystem or pathway that their identifiers have in BiGG, VMH, KEGG or MetaCyc, so a group may be only a fragment of its pathway.

1. L-arginine transport via ABC system, EC 3.6.3.21
   L-Arginine [extracellular space] + ATP [cytosol] + H2O [cytosol] → ADP [cytosol] + L-Arginine [cytosol] + H+ [cytosol] + Phosphate [cytosol]
   Genes: YT_bin_37_GM001170 or YT_bin_37_GM001439 or YT_bin_37_GM001440 or (YT_bin_37_GM001170 and YT_bin_37_GM001413)
   Rhea 29879, 29880; MetaNetX MNXR95952

2. L-asparagine transport via ABC system
   L-Asparagine [extracellular space] + ATP [cytosol] + H2O [cytosol] → ADP [cytosol] + L-Asparagine [cytosol] + H+ [cytosol] + Phosphate [cytosol]
   Genes: YT_bin_37_GM001170 or YT_bin_37_GM001439 or YT_bin_37_GM001440
   MetaNetX MNXR96065

3. Glycine transport via ABC system
   ATP [cytosol] + Glycine [extracellular space] + H2O [cytosol] → ADP [cytosol] + Glycine [cytosol] + H+ [cytosol] + Phosphate [cytosol]
   Genes: YT_bin_37_GM001170 or YT_bin_37_GM001439 or YT_bin_37_GM001440
   MetaNetX MNXR100367

4. L-lysine transport via ABC system, EC 3.6.3.21
   ATP [cytosol] + H2O [cytosol] + L-Lysine [extracellular space] → ADP [cytosol] + H+ [cytosol] + L-Lysine [cytosol] + Phosphate [cytosol]
   Genes: YT_bin_37_GM001170 or YT_bin_37_GM001439 or YT_bin_37_GM001440
   Rhea 29887, 29888; MetaNetX MNXR101265

5. NAabc
   ATP [cytosol] + H2O [cytosol] + Sodium [extracellular space] → ADP [cytosol] + H+ [cytosol] + Sodium [cytosol] + Phosphate [cytosol]
   Genes: YT_bin_37_GM000559 or YT_bin_37_GM000898

6. PHEabc
   ATP [cytosol] + H2O [cytosol] + L-Phenylalanine [extracellular space] → ADP [cytosol] + H+ [cytosol] + L-Phenylalanine [cytosol] + Phosphate [cytosol]
   Genes: YT_bin_37_GM001170 or YT_bin_37_GM001439 or YT_bin_37_GM001440

7. L-serine transport via ABC system
   ATP [cytosol] + H2O [cytosol] + L-Serine [extracellular space] → ADP [cytosol] + H+ [cytosol] + Phosphate [cytosol] + L-Serine [cytosol]
   Genes: YT_bin_37_GM001170 or YT_bin_37_GM001439 or YT_bin_37_GM001440
   MetaNetX MNXR104351

8. TAGabc
   ATP [cytosol] + H2O [cytosol] + D-Tagaturonate [extracellular space] → ADP [cytosol] + 2 H+ [cytosol] + Phosphate [cytosol] + D-Tagaturonate [cytosol]

9. L-threonine transport via ABC system
   ATP [cytosol] + H2O [cytosol] + L-Threonine [extracellular space] → ADP [cytosol] + H+ [cytosol] + Phosphate [cytosol] + L-Threonine [cytosol]
   Genes: YT_bin_37_GM001170 or YT_bin_37_GM001439 or YT_bin_37_GM001440 or (YT_bin_37_GM000216 and YT_bin_37_GM000286 and YT_bin_37_GM000287 and YT_bin_37_GM000434 and YT_bin_37_GM000435)
   MetaNetX MNXR104849

10. TRPabc
   ATP [cytosol] + H2O [cytosol] + L-Tryptophan [extracellular space] → ADP [cytosol] + H+ [cytosol] + Phosphate [cytosol] + L-Tryptophan [cytosol]
   Genes: YT_bin_37_GM001170 or YT_bin_37_GM001439 or YT_bin_37_GM001440

11. TYRabc
   ATP [cytosol] + H2O [cytosol] + L-Tyrosine [extracellular space] → ADP [cytosol] + H+ [cytosol] + Phosphate [cytosol] + L-Tyrosine [cytosol]
   Genes: YT_bin_37_GM001170 or YT_bin_37_GM001439 or YT_bin_37_GM001440

Subsystem: ATP-driven transport